Pentose phosphate pathway in Staphylococcus aureus subsp. aureus Mu3
Subsystem of Staphylococcus_aureus_subsp._aureus_Mu3_SEED_model (yw595/SEED), a genome-scale metabolic model of Staphylococcus aureus subsp. aureus Mu3. It holds 5 reactions and 4 genes.

1. Sedoheptulose-7-phosphate:D-glyceraldehyde-3-phosphate, EC 2.2.1.1
   Glyceraldehyde3-phosphate + Sedoheptulose7-phosphate ⇌ ribose-5-phosphate + D-Xylulose5-phosphate  (cytosol)
   Genes: peg.1234

2. D-Fructose 6-phosphate:D-glyceraldehyde-3-phosphate glycolaldehyde, EC 2.2.1.1
   D-fructose-6-phosphate + Glyceraldehyde3-phosphate ⇌ D-Xylulose5-phosphate + D-Erythrose4-phosphate  (cytosol)
   Genes: peg.1234

3. D-Ribulose-5-phosphate 3-epimerase, EC 5.1.3.1
   D-Ribulose5-phosphate ⇌ D-Xylulose5-phosphate  (cytosol)
   Genes: peg.1118

4. Sedoheptulose-7-phosphate:D-glyceraldehyde-3-phosphate, EC 2.2.1.2
   Glyceraldehyde3-phosphate + Sedoheptulose7-phosphate ⇌ D-fructose-6-phosphate + D-Erythrose4-phosphate  (cytosol)
   Genes: peg.1645

5. beta-D-Glucose-6-phosphate:NADP+ 1-oxoreductase, EC 1.1.1.49
   NADP + beta-D-Glucose 6-phosphate ⇌ NADPH + H+ + 6-phospho-D-glucono-1-5-lactone  (cytosol)
   Genes: peg.1388